Purine and Pyrimidine Biosynthesis in an organism or community that the file does not name
Subsystem of SRR9205666.asm1 (Gibbons-Lab/2021_microbiome_course_data), a genome-scale metabolic model of an organism or community that the file does not name. It holds 28 reactions and 31 genes.
The model file names no subsystems; reactions are grouped by the subsystem or pathway that their identifiers have in BiGG, VMH, KEGG or MetaCyc, so a group may be only a fragment of its pathway.

- L-Aspartate + GTP + IMP → N6-(1,2-Dicarboxyethyl)-AMP + GDP + 2 H+ + Phosphate in the cytosol. Adenylosuccinate synthase (EC 6.3.4.4), encoded by k141_95_15.
- N6-(1,2-Dicarboxyethyl)-AMP ⇌ AMP + Fumarate in the cytosol. Adenylsuccinate lyase (EC 4.3.2.2), encoded by k141_50_67.
- (S)-2-[5-Amino-1-(5-phospho-D-ribosyl)imidazole-4-carboxamido]succinate ⇌ 5-Amino-1-(5-Phospho-D-ribosyl)imidazole-4-carboxamide + Fumarate in the cytosol. Adenylosuccinate lyase (EC 4.3.2.2), encoded by k141_50_67.
- 10-Formyltetrahydrofolate + 5-Amino-1-(5-Phospho-D-ribosyl)imidazole-4-carboxamide ⇌ 5-Formamido-1-(5-phospho-D-ribosyl)imidazole-4-carboxamide + 5,6,7,8-Tetrahydrofolate in the cytosol. Phosphoribosylaminoimidazolecarboxamide formyltransferase (EC 2.1.2.3), encoded by k141_50_1 or k141_71_112.
- H2O + IMP ⇌ 5-Formamido-1-(5-phospho-D-ribosyl)imidazole-4-carboxamide in the cytosol. IMP cyclohydrolase (EC 2.1.2.3, 3.5.4.10), encoded by k141_50_1 or k141_71_112.
- 10-Formyltetrahydrofolate + N1-(5-Phospho-D-ribosyl)glycinamide ⇌ N2-Formyl-N1-(5-phospho-D-ribosyl)glycinamide + H+ + 5,6,7,8-Tetrahydrofolate in the cytosol. Phosphoribosylglycinamide formyltransferase (EC 2.1.2.2), encoded by k141_25_28 or k141_4_37 or k141_4_92 or k141_97_125.
- ATP + N2-Formyl-N1-(5-phospho-D-ribosyl)glycinamide + L-Glutamine + H2O → ADP + 2-(Formamido)-N1-(5-phospho-D-ribosyl)acetamidine + L-Glutamate + 2 H+ + Phosphate in the cytosol. Phosphoribosylformylglycinamidine synthase (EC 6.3.5.3), encoded by k141_18_78.
- ATP + 2-(Formamido)-N1-(5-phospho-D-ribosyl)acetamidine → ADP + 5-amino-1-(5-phospho-D-ribosyl)imidazole + H+ + Phosphate in the cytosol. Phosphoribosylaminoimidazole synthase (EC 6.3.3.1), encoded by k141_4_37.
- 5-amino-1-(5-phospho-D-ribosyl)imidazole + ATP + Bicarbonate → 5-phosphoribosyl-5-carboxyaminoimidazole + ADP + H+ + Phosphate in the cytosol. Phosphoribosylaminoimidazole carboxylase (EC 6.3.4.18), encoded by k141_67_46 or k141_97_125.
- 5-amino-1-(5-phospho-D-ribosyl)imidazole-4-carboxylate ⇌ 5-phosphoribosyl-5-carboxyaminoimidazole in the cytosol. Phosphoribosylaminoimidazole carboxylase (mutase rxn) (EC 5.4.99.18), encoded by k141_67_46.
- (S)-Dihydroorotate + Fumarate → Orotate + Succinate in the cytosol. Fumarate dependent DHORD (EC 1.3.98.1), encoded by k141_25_47 or k141_43_95.
- Orotidine 5'-phosphate + Diphosphate ⇌ Orotate + 5-Phospho-alpha-D-ribose 1-diphosphate in the cytosol. Orotate phosphoribosyltransferase (EC 2.4.2.10), encoded by k141_83_113.
- L-Glutamine + H2O + 5-Phospho-alpha-D-ribose 1-diphosphate → L-Glutamate + Diphosphate + 5-Phospho-beta-D-ribosylamine in the cytosol. Glutamine phosphoribosyldiphosphate amidotransferase (EC 2.4.2.14), encoded by k141_25_182 or k141_40_31.
- ATP + Glycine + 5-Phospho-beta-D-ribosylamine ⇌ ADP + N1-(5-Phospho-D-ribosyl)glycinamide + H+ + Phosphate in the cytosol. Phosphoribosylglycinamide synthase (EC 6.3.4.13), encoded by k141_4_37.
- ATP + Formate + N1-(5-Phospho-D-ribosyl)glycinamide → ADP + N2-Formyl-N1-(5-phospho-D-ribosyl)glycinamide + H+ + Phosphate in the cytosol. GAR transformylase-T (EC 2.1.2.-), encoded by k141_4_92 or k141_97_125.
- L-Aspartate + Carbamoyl phosphate → N-Carbamoyl-L-aspartate + H+ + Phosphate in the cytosol. Aspartate carbamoyltransferase (EC 2.1.3.2), encoded by k141_25_180 or k141_43_63.
- (S)-Dihydroorotate + H2O ⇌ N-Carbamoyl-L-aspartate + H+ in the cytosol. Dihydroorotase (EC 3.5.2.3), encoded by k141_104_52 or k141_25_180 or k141_26_70.
- ATP + L-Glutamine + H2O + UTP → ADP + CTP + L-Glutamate + 2 H+ + Phosphate in the cytosol. CTP synthase (glutamine) (EC 6.3.4.2), encoded by k141_43_48.
- (S)-Dihydroorotate + Ubiquinone-8 → Orotate + Ubiquinol-8 in the cytosol. Dihydoorotic acid dehydrogenase (quinone8), encoded by k141_43_94 or (k141_43_94 and k141_43_95).
- (S)-Dihydroorotate + Menaquinone 8 → Menaquinol 8 + Orotate in the cytosol. Dihydroorotic acid (menaquinone-8), encoded by k141_43_94 and k141_43_95.
- (S)-Dihydroorotate + O2 → Hydrogen peroxide + Orotate in the cytosol. Dihydoorotic acid dehydrogenase  irreversible (EC 1.3.99.11), encoded by k141_43_94 and k141_43_95.
- H2O + IMP + NAD+ → H+ + NADH + Xanthosine 5'-phosphate in the cytosol. IMP dehydrogenase (EC 1.1.1.205), encoded by k141_23_44 or k141_59_80.
- ATP + Ammonium + Xanthosine 5'-phosphate → AMP + GMP + 2 H+ + Diphosphate in the cytosol. GMP synthase (EC 6.3.5.2), encoded by k141_60_91 or k141_60_92.
- DATP + GMP ⇌ DADP + GDP in the cytosol. Guanylate kinase  GMPdATP (EC 2.7.4.8), encoded by k141_50_48.
- ATP + L-Glutamine + H2O + Xanthosine 5'-phosphate → AMP + L-Glutamate + GMP + 2 H+ + Diphosphate in the cytosol. GMP synthase (EC 6.3.5.2), encoded by k141_60_91 or k141_60_92.
- H+ + Orotidine 5'-phosphate → CO2 + UMP in the cytosol. Orotidine-5'-phosphate decarboxylase (EC 4.1.1.23), encoded by k141_18_62.
- 5-amino-1-(5-phospho-D-ribosyl)imidazole-4-carboxylate + L-Aspartate + ATP → (S)-2-[5-Amino-1-(5-phospho-D-ribosyl)imidazole-4-carboxamido]succinate + ADP + H+ + Phosphate in the cytosol. Phosphoribosylaminoimidazolesuccinocarboxamide synthase (EC 6.3.2.6), encoded by k141_91_159.
- Alpha-D-Ribose 5-phosphate + Uracil ⇌ H2O + Pseudouridine 5 phosphate in the cytosol. YUMP synthetase, encoded by k141_48_105 or (k141_50_66 and k141_93_98).

Genes: k141_50_67, k141_95_15, k141_50_1, k141_71_112, k141_67_46, k141_97_125, k141_25_180, k141_43_63, k141_43_48, k141_43_94, k141_43_95, k141_25_47, k141_104_52, k141_26_70, k141_25_28, k141_4_37, k141_4_92, k141_50_48, k141_25_182, k141_40_31, k141_60_91, k141_60_92, k141_23_44, k141_59_80, k141_18_62, k141_83_113, k141_91_159, k141_18_78, k141_48_105, k141_50_66, k141_93_98